One subsystem of Path2Models BMID000000141851, a genome-scale metabolic model of Opitutus terrae (strain DSM 11246 / PB90-1): 29 reactions and 55 genes.
The model assigns no subsystems; reactions are grouped by the KEGG pathway of their KEGG reaction, so a group may be only a fragment of its pathway. Arrows are two-way because the pipeline did not curate directions.

1. ATP:L-aspartate 4-phosphotransferase, EC 2.7.2.4
   ATP + L-aspartate(1-) ⇌ 4-phosphonato-L-aspartic acid(2-) + ADP  (intracellular)
   Genes: Oter_3519 or MetaCyc_GHBR_3583_MONOMER

2. L-Aspartate-4-semialdehyde:NADP+ oxidoreductase (phosphorylating), EC 1.2.1.11
   H(+) + 4-phosphonato-L-aspartic acid(2-) + NADPH ⇌ L-aspartate 4-semialdehyde + NADP(+) + phosphate  (intracellular)
   Genes: Oter_3482 or MetaCyc_GHBR_3546_MONOMER

3. L-2,4-diaminobutyrate:2-oxoglutarate 4-aminotransferase, EC 2.6.1.-, 2.6.1.76
   2-oxoglutarate + L-2,4-diazaniumylbutyrate ⇌ L-aspartate 4-semialdehyde + L-glutamate  (intracellular)
   Genes: Oter_1974 or MetaCyc_GHBR_2014_MONOMER

4. L-Homoserine:NAD+ oxidoreductase, EC 1.1.1.3
   H(+) + NADH(2-) + L-aspartate 4-semialdehyde ⇌ L-homoserine zwitterion + NAD(+)  (intracellular)
   Genes: Oter_2235

5. ATP:L-homoserine O-phosphotransferase, EC 2.7.1.39
   H(+) + O-phosphonato-L-homoserine(2-) + ADP ⇌ ATP + L-homoserine zwitterion  (intracellular)
   Genes: Oter_2720 or Oter_3725 or MetaCyc_GHBR_2774_MONOMER

6. L-homoserine:NADP+ oxidoreductase, EC 1.1.1.3
   H(+) + L-aspartate 4-semialdehyde + NADPH ⇌ L-homoserine zwitterion + NADP(+)  (intracellular)
   Genes: Oter_2235 or MetaCyc_GHBR_2281_MONOMER

7. 3-Phospho-D-glycerate:NAD+ 2-oxidoreductase, EC 1.1.1.95
   H(+) + NADH(2-) + 3-phospho-hydroxypyruvate ⇌ 3-phospho-D-glycerate + NAD(+)  (intracellular)
   Genes: Oter_3521 or Oter_4261 or MetaCyc_GHBR_3585_MONOMER

8. 2-Phospho-D-glycerate 2,3-phosphomutase, EC 5.4.2.1, 5.4.2.4
   3-phospho-D-glycerate ⇌ 2-phospho-D-glycerate  (intracellular)
   Genes: Oter_0564 or Oter_2472 or MetaCyc_GHBR_569_MONOMER or MetaCyc_GHBR_2523_MONOMER

9. ATP:(R)-glycerate 3-phosphotransferase, EC 2.7.1.31
   H(+) + 3-phospho-D-glycerate + ADP ⇌ D-glycerate + ATP  (intracellular)
   Genes: Oter_1787 or MetaCyc_GHBR_1826_MONOMER

10. L-threonine:NAD+ oxidoreductase, EC 1.1.1.103
   2 H(+) + NADH(2-) + L-2-amino-3-oxobutanoate ⇌ L-threonine zwitterion + NAD(+)  (intracellular)
   Genes: Oter_2661 or Oter_2923 or MetaCyc_GHBR_2714_MONOMER or MetaCyc_GHBR_2981_MONOMER

11. dihydrolipoylprotein:NAD+ oxidoreductase, EC 1.8.1.4
   H(+) + NADH(2-) + lipoylprotein ⇌ dihydrolipoylprotein + NAD(+)  (intracellular)
   Genes: Oter_2712 or Oter_4192

12. S-aminomethyldihydrolipoylprotein:(6S)-tetrahydrofolate aminomethyltransferase (ammonia-forming), EC 2.1.2.10
   NH4(+) + dihydrolipoylprotein + (6R)-5,10-methylenetetrahydrofolate ⇌ (6S)-5,6,7,8-tetrahydrofolate + S(8)-aminomethyldihydrolipoylprotein  (intracellular)
   Genes: Oter_3364 or Oter_4027

13. glycine:lipoylprotein oxidoreductase (decarboxylating and acceptor-aminomethylating), EC 1.4.4.2
   CO(2) + S(8)-aminomethyldihydrolipoylprotein ⇌ glycine + lipoylprotein  (intracellular)
   Genes: Oter_1929

14. L-Allothreonine acetaldehyde-lyase, EC 4.1.2.48, 4.1.2.49, 4.1.2.5
   glycine + acetaldehyde ⇌ L-allothreonine zwitterion  (intracellular)
   Genes: Oter_4021

15. 5,10-Methylenetetrahydrofolate:glycine hydroxymethyltransferase, EC 2.1.2.1
   (6R)-5,10-methylenetetrahydrofolate + H2O + glycine ⇌ L-serine + (6S)-5,6,7,8-tetrahydrofolate  (intracellular)
   Genes: Oter_4027 or Oter_3364 or MetaCyc_GHBR_4094_MONOMER

16. O-phospho-L-serine phosphohydrolase, EC 3.1.3.2, 3.1.3.26, 3.1.3.3, 3.1.3.8
   H2O + O-phospho-L-serine ⇌ L-serine + phosphate  (intracellular)
   Genes: Oter_3725 or MetaCyc_GHBR_3789_MONOMER

17. L-serine ammonia-lyase, EC 4.2.1.13, 4.3.1.15, 4.3.1.17, 4.3.1.19
   NH4(+) + pyruvate ⇌ L-serine  (intracellular)
   Genes: Oter_0730 or Oter_0961

18. CDP-diacylglycerol:L-serine 3-phosphatidyltransferase, EC 2.7.8.8
   H(+) + CMP + 3-sn-phosphatidyl-L-serine ⇌ a CDP-diacylglycerol + L-serine  (intracellular)
   Genes: Oter_0954 or Oter_2192 or MetaCyc_GHBR_963_MONOMER or MetaCyc_GHBR_2238_MONOMER

19. L-serine hydro-lyase [adding 1-C-(indol-3-yl)glycerol 3-phosphate; L-tryptophan and glyceraldehyde-3-phosphate-forming], EC 4.2.1.20
   H2O + D-glyceraldehyde 3-phosphate + L-tryptophan zwitterion ⇌ L-serine + (1S,2R)-1-C-(indol-3-yl)glycerol 3-phosphate(2-)  (intracellular)
   Genes: Oter_0816 or Oter_2556 or Oter_2688 or MetaCyc_GHBR_825_MONOMER or MetaCyc_GHBR_2741_MONOMER or MetaCyc_GHBR_2609_MONOMER

20. L-Serine:glyoxylate aminotransferase, EC 2.6.1.45
   L-serine + glyoxylate ⇌ glycine + 3-hydroxypyruvate  (intracellular)
   Genes: Oter_4027

21. L-threonine acetaldehyde-lyase (glycine-forming), EC 4.1.2.48, 4.1.2.5
   glycine + acetaldehyde ⇌ L-threonine zwitterion  (intracellular)
   Genes: Oter_4021 or MetaCyc_GHBR_4088_MONOMER

22. L-threonine ammonia-lyase (2-oxobutanoate-forming), EC 4.3.1.19
   NH4(+) + 2-oxobutanoate ⇌ L-threonine zwitterion  (intracellular)
   Genes: Oter_0730 or Oter_0961 or MetaCyc_GHBR_970_MONOMER

23. O-phospho-L-homoserine phosphate-lyase (adding water;L-threonine-forming), EC 4.2.3.1, 4.2.99.2
   O-phosphonato-L-homoserine(2-) + H2O ⇌ L-threonine zwitterion + phosphate  (intracellular)
   Genes: Oter_3518 or MetaCyc_GHBR_3582_MONOMER

24. Acetyl-CoA:glycine C-acetyltransferase, EC 2.3.1.29, 2.3.1.37
   H(+) + CoA + L-2-amino-3-oxobutanoate ⇌ acetyl-CoA(4-) + glycine  (intracellular)
   Genes: Oter_2658 or Oter_2922 or MetaCyc_GHBR_2711_MONOMER or MetaCyc_GHBR_2980_MONOMER

25. L-2,4-diaminobutyrate acetyltransferase, EC 2.3.1.178
   H(+) + CoA + N(4)-acetyl-L-2,4-diaminobutyric acid zwitterion ⇌ acetyl-CoA(4-) + L-2,4-diazaniumylbutyrate  (intracellular)

26. 3-Phosphoserine:2-oxoglutarate aminotransferase, EC 2.6.1.52
   2-oxoglutarate + O-phospho-L-serine ⇌ 3-phospho-hydroxypyruvate + L-glutamate  (intracellular)

27. aminoacetone:oxygen oxidoreductase(deaminating), EC 1.4.3.21, 1.4.3.4
   NH4(+) + hydrogen peroxide + methylglyoxal ⇌ ammonioacetone + H2O + dioxygen  (intracellular)
   Genes: Oter_1328

28. Trimethylaminoacetate:L-homosysteine S-methyltransferase, EC 2.1.1.5
   homocysteine zwitterion + betaine ⇌ N,N-dimethylglycine zwitterion + L-methionine zwitterion  (intracellular)
   Genes: Oter_4332 or Oter_4334

29. Ectoine hydro-lyase, EC 4.2.1.108
   H2O + ectoine zwitterion ⇌ N(4)-acetyl-L-2,4-diaminobutyric acid zwitterion  (intracellular)

Genes: Oter_0564, Oter_2472, MetaCyc_GHBR_569_MONOMER, MetaCyc_GHBR_2523_MONOMER, Oter_1974, MetaCyc_GHBR_2014_MONOMER, Oter_1787, MetaCyc_GHBR_1826_MONOMER, Oter_3521, Oter_4261, MetaCyc_GHBR_3585_MONOMER, Oter_4021, Oter_3519, MetaCyc_GHBR_3583_MONOMER, Oter_3725, MetaCyc_GHBR_3789_MONOMER, Oter_4027, Oter_3364, MetaCyc_GHBR_4094_MONOMER, Oter_0730, Oter_0961, MetaCyc_GHBR_970_MONOMER, MetaCyc_GHBR_4088_MONOMER, Oter_3518, MetaCyc_GHBR_3582_MONOMER, Oter_2661, Oter_2923, MetaCyc_GHBR_2714_MONOMER, MetaCyc_GHBR_2981_MONOMER, Oter_2658, Oter_2922, MetaCyc_GHBR_2711_MONOMER, MetaCyc_GHBR_2980_MONOMER, Oter_3482, MetaCyc_GHBR_3546_MONOMER, Oter_2720, MetaCyc_GHBR_2774_MONOMER, Oter_1929, Oter_2235, MetaCyc_GHBR_2281_MONOMER, Oter_1328, Oter_2712, Oter_4192, Oter_0954, Oter_2192, MetaCyc_GHBR_963_MONOMER, MetaCyc_GHBR_2238_MONOMER, Oter_0816, Oter_2556, Oter_2688, MetaCyc_GHBR_825_MONOMER, MetaCyc_GHBR_2741_MONOMER, MetaCyc_GHBR_2609_MONOMER, Oter_4332, Oter_4334

Subsystem: Glycine, serine and threonine metabolism